Cofactor and Prosthetic Group Biosynthesis in an organism that the file does not name
Subsystem of OptFlux repository model iCG238, a genome-scale metabolic model of an organism that the file does not name. It holds 60 reactions and 44 genes.

reaction | equation | compartment | EC | gene rule | PMID
ADCS: _4-amino-4-deoxychorismate synthase | chorismate_C10H8O6 + L-Glutamine_C5H10N2O3 -> 4-amino-4-deoxychorismate + L-Glutamate_C5H8NO4 | cytosol | 2.6.1.85 | (BLBBGE_421) and (BLBBGE_422) | -
ADCL: _4-aminobenzoate synthase | 4-amino-4-deoxychorismate <-> 4-Aminobenzoate + H+_H + Pyruvate_C3H3O3 | cytosol | 4.1.3.38 | BLBBGE_455 | -
DHPS2: dihydropteroate synthase | 4-Aminobenzoate + 6-hydroxymethyl-dihydropterin pyrophosphate_C7H8N5O8P2 -> Dihydropteroate_C14H13N6O3 + H+_H + Diphosphate_HO7P2 | cytosol | 2.5.1.15 | BLBBGE_102 | -
DHFS: dihydrofolate synthase | ATP_C10H12N5O13P3 + Dihydropteroate_C14H13N6O3 + L-Glutamate_C5H8NO4 -> ADP_C10H12N5O10P2 + 7,8-Dihydrofolate + Phosphate_HO4P | cytosol | 6.3.2.12 | BLBBGE_182 | -
DHFR: dihydrofolate reductase | 7,8-Dihydrofolate + H+_H + Nicotinamide adenine dinucleotide phosphate - reduced_C21H26N7O17P3 <-> Nicotinamide adenine dinucleotide phosphate_C21H25N7O17P3 + 5,6,7,8-Tetrahydrofolate | cytosol | 1.5.1.3 | BLBBGE_449 | -
APRAUR: _5-amino-6-(5-phosphoribosylamino)uracil reductase | 5-Amino-6-(5'-phosphoribosylamino)uracil + H+_H + Nicotinamide adenine dinucleotide phosphate - reduced_C21H26N7O17P3 -> 5-Amino-6-(5'-phosphoribitylamino)uracil + Nicotinamide adenine dinucleotide phosphate_C21H25N7O17P3 | cytosol | 1.1.1.193 | BLBBGE_143 | -
PMDPHT: pyrimidine phosphatase | 5-Amino-6-(5'-phosphoribitylamino)uracil + H2O_H2O -> 4-(1-D-Ribitylamino)-5-aminouracil + Phosphate_HO4P | cytosol | 3.1.3.-, 3.1.3.104 | - | -
RBFSa: riboflavin synthase | 4-(1-D-Ribitylamino)-5-aminouracil + 3,4-dihydroxy-2-butanone 4-phosphate_C4H7O6P -> 6,7-Dimethyl-8-(1-D-ribityl)lumazine + 2 H2O_H2O + Phosphate_HO4P | cytosol | 2.5.1.9 | BLBBGE_076 | -
RBFSb: riboflavin synthase | 2 6,7-Dimethyl-8-(1-D-ribityl)lumazine -> 4-(1-D-Ribitylamino)-5-aminouracil + Riboflavin_C17H20N4O6 | cytosol | 2.5.1.9 | BLBBGE_547 | -
RBFK: riboflavin kinase | ATP_C10H12N5O13P3 + Riboflavin_C17H20N4O6 -> ADP_C10H12N5O10P2 + FMN_C17H19N4O9P + H+_H | cytosol | 2.7.1.26 | BLBBGE_072 | -
FMNAT: FMN adenylyltransferase | ATP_C10H12N5O13P3 + FMN_C17H19N4O9P + H+_H -> Flavin adenine dinucleotide oxidized_C27H31N9O15P2 + Diphosphate_HO7P2 | cytosol | 2.7.7.2 | BLBBGE_072 | -
DHPPDA2: diaminohydroxyphosphoribosylaminopryrimidine deaminase (25drapp) | 2,5-Diamino-6-(ribosylamino)-4-(3H)-pyrimidinone 5'-phosphate_C9H14N5O8P + H+_H + H2O_H2O -> 5-Amino-6-(5'-phosphoribosylamino)uracil + Ammonium_H4N | cytosol | 3.5.4.26 | BLBBGE_143 | -
NADS1: NAD synthase (nh3) | ATP_C10H12N5O13P3 + Deamino-NAD+_C21H24N6O15P2 + Ammonium_H4N -> AMP_C10H12N5O7P + H+_H + Nicotinamide adenine dinucleotide_C21H26N7O14P2 + Diphosphate_HO7P2 | cytosol | 6.3.1.5 | BLBBGE_571 | -
DXPS: _1-deoxy-D-xylulose 5-phosphate synthase | Glyceraldehyde 3-phosphate_C3H5O6P + H+_H + Pyruvate_C3H3O3 -> CO2_CO2 + 1-deoxy-D-xylulose 5-phosphate_C5H9O7P | cytosol | 2.2.1.7 | - | -
PDX5PS: Pyridoxine 5'-phosphate synthase | 1-deoxy-D-xylulose 5-phosphate_C5H9O7P + Nicotinamide adenine dinucleotide_C21H26N7O14P2 + O-Phospho-4-hydroxy-L-threonine_C4H8NO7P -> CO2_CO2 + H+_H + 2 H2O_H2O + Nicotinamide adenine dinucleotide - reduced_C21H27N7O14P2 + Pyridoxine 5'-phosphate_C8H10NO6P + Phosphate_HO4P | cytosol | - | BLBBGE_015 and BLBBGE_075 | -
4HTHRS: _4-Hydroxy-L-threonine synthase | H2O_H2O + O-Phospho-4-hydroxy-L-threonine_C4H8NO7P -> 4-Hydroxy-L-threonine + Phosphate_HO4P | cytosol | 4.2.3, 4.2.3.1 | BLBBGE_499 | -
DNMPPA: Dihydroneopterin monophosphate dephosphorylase | Dihydroneopterin monophosphate_C9H12N5O7P + H2O_H2O -> Dihydroneopterin_C9H13N5O4 + Phosphate_HO4P | cytosol | 3.6.1, 3.6.1.- | - | -
DHNPA2: dihydroneopterin aldolase | Dihydroneopterin_C9H13N5O4 <-> 6-hydroxymethyl dihydropterin_C7H9N5O2 + Glycolaldehyde_C2H4O2 | cytosol | - | BLBBGE_292 | -
HPPK2: _6-hydroxymethyl-dihydropterin pyrophosphokinase | 6-hydroxymethyl dihydropterin_C7H9N5O2 + ATP_C10H12N5O13P3 -> 6-hydroxymethyl-dihydropterin pyrophosphate_C7H8N5O8P2 + AMP_C10H12N5O7P + H+_H | cytosol | 2.7.6.3 | BLBBGE_627 | -
E4PD: Erythrose 4-phosphate dehydrogenase | D-Erythrose 4-phosphate_C4H7O7P + H2O_H2O + Nicotinamide adenine dinucleotide_C21H26N7O14P2 <-> 4-Phospho-D-erythronate + 2 H+_H + Nicotinamide adenine dinucleotide - reduced_C21H27N7O14P2 | cytosol | 1.2.1.72 | BLBBGE_043 | -
PERD: Erythronate 4-phosphate (4per) dehydrogenase | 4-Phospho-D-erythronate + Nicotinamide adenine dinucleotide_C21H26N7O14P2 <-> H+_H + Nicotinamide adenine dinucleotide - reduced_C21H27N7O14P2 + 2-Oxo-3-hydroxy-4-phosphobutanoate | cytosol | 1.1.1.290 | - | -
NMNAT: nicotinamide-nucleotide adenylyltransferase | ATP_C10H12N5O13P3 + H+_H + NMN_C11H14N2O8P -> Nicotinamide adenine dinucleotide_C21H26N7O14P2 + Diphosphate_HO7P2 | cytosol | 2.7.7.1 | BLBBGE_327 | -
NNAT: nicotinate-nucleotide adenylyltransferase | ATP_C10H12N5O13P3 + H+_H + Nicotinate D-ribonucleotide_C11H12NO9P -> Deamino-NAD+_C21H24N6O15P2 + Diphosphate_HO7P2 | cytosol | 2.7.7.18 | BLBBGE_327 | -
OXGDC2: _2-oxoglutarate decarboxylase | 2-Oxoglutarate + H+_H + Thiamine diphosphate_C12H16N4O7P2S -> CO2_CO2 + Succinate semialdehyde-thiamin diphosphate anion_C16H21N4O10P2S | cytosol | 4.1.1.71 | BLBBGE_056 | -
SHCHCS2: _2-succinyl-6-hydroxy-2,4-cyclohexadiene 1-carboxylate synthase | Isochorismate_C10H8O6 + Succinate semialdehyde-thiamin diphosphate anion_C16H21N4O10P2S -> 2-Succinyl-6-hydroxy-2,4-cyclohexadiene-1-carboxylate + Pyruvate_C3H3O3 + Thiamine diphosphate_C12H16N4O7P2S | cytosol | - | BLBBGE_056 | -
SUCBZS: O-succinylbenzoate-CoA synthase | 2-Succinyl-6-hydroxy-2,4-cyclohexadiene-1-carboxylate -> H2O_H2O + o-Succinylbenzoate_C11H8O5 | cytosol | 4.2.1.113 | BLBBGE_270 | -
DNTPPA: Dihydroneopterin triphosphate pyrophosphatase | 2-Amino-4-hydroxy-6-(erythro-1,2,3-trihydroxypropyl)dihydropteridine triphosphate_C9H12N5O13P3 + H2O_H2O -> Dihydroneopterin monophosphate_C9H12N5O7P + H+_H + Diphosphate_HO7P2 | cytosol | 3.6.1.67 | BLBBGE_190 | -
PPCDC: phosphopantothenoylcysteine decarboxylase | N-((R)-4-Phosphopantothenoyl)-L-cysteine_C12H20N2O9PS + H+_H -> CO2_CO2 + Pantetheine 4'-phosphate_C11H21N2O7PS | cytosol | 4.1.1.36 | - | -
PTPATi: pantetheine-phosphate adenylyltransferase | ATP_C10H12N5O13P3 + H+_H + Pantetheine 4'-phosphate_C11H21N2O7PS -> Dephospho-CoA_C21H33N7O13P2S + Diphosphate_HO7P2 | cytosol | 2.7.7.3 | BLBBGE_286 | -
DPCOAK: dephospho-CoA kinase | ATP_C10H12N5O13P3 + Dephospho-CoA_C21H33N7O13P2S -> ADP_C10H12N5O10P2 + Coenzyme A_C21H32N7O16P3S + H+_H | cytosol | 2.7.1.24 | BLBBGE_196 | -
ACPS1: acyl-carrier protein synthase | apoprotein [acyl carrier protein]_RHO + Coenzyme A_C21H32N7O16P3S -> acyl carrier protein_C11H21N2O7PRS + H+_H + Adenosine 3',5'-bisphosphate_C10H11N5O10P2 | cytosol | 2.7.8.7 | BLBBGE_379 | -
SEPHCHC: _2-succinyl-5-enolpyruvyl-6-hydroxy-3-cyclohexene-1-carboxylate synthase | Isochorismate_C10H8O6 + 2-Oxoglutarate + 2 H+_H -> CO2_CO2 + 5-enolpyruvoyl-6-hydroxy-2-succinyl-3-cyclohexene-1-carboxylate | cytosol | 4.1.1.71 | BLBBGE_056 | -
SHCHC: _2-succinyl-6-hydroxy-2,4-cyclohexadiene 1-carboxylate synthase | 5-enolpyruvoyl-6-hydroxy-2-succinyl-3-cyclohexene-1-carboxylate -> 2-Succinyl-6-hydroxy-2,4-cyclohexadiene-1-carboxylate + Pyruvate_C3H3O3 | cytosol | - | BLBBGE_131 | -
SUCBZL: o-succinylbenzoate-CoA ligase | ATP_C10H12N5O13P3 + Coenzyme A_C21H32N7O16P3S + o-Succinylbenzoate_C11H8O5 -> AMP_C10H12N5O7P + Diphosphate_HO7P2 + O-Succinylbenzoyl-CoA_C32H39N7O20P3S | cytosol | 6.2.1.26 | BLBBGE_271 | -
NPHS: naphthoate synthase | O-Succinylbenzoyl-CoA_C32H39N7O20P3S -> Coenzyme A_C21H32N7O16P3S + 1,4-Dihydroxy-2-naphthoate | cytosol | 4.1.3.36 | BLBBGE_267 | -
DHNAOT: _1,4-dihydroxy-2-naphthoate octaprenyltransferase | 1,4-Dihydroxy-2-naphthoate + all-trans-Octaprenyl diphosphate_C40H65O7P2 -> 2-Demethylmenaquinone 8_C50H70O2 + CO2_CO2 + H+_H + Diphosphate_HO7P2 | cytosol | - | BLBBGE_268 | -
GTPCI: GTP cyclohydrolase I | GTP_C10H12N5O14P3 + H2O_H2O -> 2-Amino-4-hydroxy-6-(erythro-1,2,3-trihydroxypropyl)dihydropteridine triphosphate_C9H12N5O13P3 + Formate_CH1O2 | cytosol | 3.5.4.16 | BLBBGE_570 | -
GTPCII2: GTP cyclohydrolase II (25drapp) | GTP_C10H12N5O14P3 + 3 H2O_H2O -> 2,5-Diamino-6-(ribosylamino)-4-(3H)-pyrimidinone 5'-phosphate_C9H14N5O8P + Formate_CH1O2 + 2 H+_H + Diphosphate_HO7P2 | cytosol | 3.5.4.25 | BLBBGE_323 | -
HMBS: hydroxymethylbilane synthase | H2O_H2O + 4 Porphobilinogen_C10H13N2O4 -> Hydroxymethylbilane_C40H38N4O17 + 4 Ammonium_H4N | cytosol | 4.3.1.8 | BLBBGE_573 | -
UPP3S: uroporphyrinogen-III synthase | Hydroxymethylbilane_C40H38N4O17 -> H2O_H2O + Uroporphyrinogen III_C40H36N4O16 | cytosol | 4.2.1.75 | (BLBBGE_290) or (BLBBGE_576) | -
NADDP: NAD diphosphatase | H2O_H2O + Nicotinamide adenine dinucleotide_C21H26N7O14P2 -> AMP_C10H12N5O7P + 2 H+_H + NMN_C11H14N2O8P | cytosol | 3.6.1.22 | BLBBGE_333 | -
NAMNPP: nicotinic acid mononucleotide pyrophosphorylase | ATP_C10H12N5O13P3 + H2O_H2O + Nicotinate_C6H4NO2 + 5-Phospho-alpha-D-ribose 1-diphosphate_C5H8O14P3 -> ADP_C10H12N5O10P2 + Nicotinate D-ribonucleotide_C11H12NO9P + Phosphate_HO4P + Diphosphate_HO7P2 | cytosol | 2.4.2.11 | BLBBGE_208 | -
PYAM5PO: pyridoxamine 5'-phosphate oxidase | H2O_H2O + O2_O2 + Pyridoxamine 5'-phosphate_C8H12N2O5P -> Hydrogen peroxide_H2O2 + Ammonium_H4N + Pyridoxal 5'-phosphate_C8H8NO6P | cytosol | 1.4.3.5 | BLBBGE_050 | -
ALATA_L2: alanine transaminase | L-Alanine_C3H7NO2 + Pyridoxal 5'-phosphate_C8H8NO6P -> Pyridoxamine 5'-phosphate_C8H12N2O5P + Pyruvate_C3H3O3 | cytosol | - | - | -
PYDXPP: Pyridoxal 5-phosphate phosphatase | H2O_H2O + Pyridoxal 5'-phosphate_C8H8NO6P -> Phosphate_HO4P + Pyridoxal_C8H9NO3 | cytosol | 3.1.3.74 | - | -
PYDXK: pyridoxal kinase | ATP_C10H12N5O13P3 + Pyridoxal_C8H9NO3 -> ADP_C10H12N5O10P2 + H+_H + Pyridoxal 5'-phosphate_C8H8NO6P | cytosol | 2.7.1.35 | - | -
OHPBAT: O-Phospho-4-hydroxy-L-threonine:2-oxoglutarate aminotransferase | L-Glutamate_C5H8NO4 + 2-Oxo-3-hydroxy-4-phosphobutanoate <-> 2-Oxoglutarate + O-Phospho-4-hydroxy-L-threonine_C4H8NO7P | cytosol | 2.6.1.52 | (BLBBGE_428) or (BLBBGE_144) | -
PDX5PO: pyridoxine 5'-phosphate oxidase | O2_O2 + Pyridoxine 5'-phosphate_C8H10NO6P -> Hydrogen peroxide_H2O2 + Pyridoxal 5'-phosphate_C8H8NO6P | cytosol | 1.4.3.5 | BLBBGE_050 | -
AMMQLT8: S-adenosylmethione:2-demthylmenaquinole methyltransferase (menaquinone 8) | 2-Demethylmenaquinol 8_C50H72O2 + S-Adenosyl-L-methionine_C15H23N6O5S -> S-Adenosyl-L-homocysteine_C14H20N6O5S + H+_H + Menaquinol 8_C51H74O2 | cytosol | 2.1.1.163 | BLBBGE_110 | -
DB4PS: _3,4-Dihydroxy-2-butanone-4-phosphate synthase | D-Ribulose 5-phosphate_C5H9O8P -> 3,4-dihydroxy-2-butanone 4-phosphate_C4H7O6P + Formate_CH1O2 + H+_H | cytosol | 4.1.99.12 | BLBBGE_323 | -
ICHORSi: Isochorismate Synthase | chorismate_C10H8O6 -> Isochorismate_C10H8O6 | cytosol | - | BLBBGE_192 | -
IPDDIi: isopentenyl-diphosphate D-isomerase | Isopentenyl diphosphate_C5H9O7P2 <-> Dimethylallyl diphosphate_C5H9O7P2 | cytosol | 5.3.3.2 | BLBBGE_190 | -
DMATT: dimethylallyltranstransferase | Dimethylallyl diphosphate_C5H9O7P2 + Isopentenyl diphosphate_C5H9O7P2 -> Geranyl diphosphate_C10H17O7P2 + Diphosphate_HO7P2 | cytosol | 2.5.1.1 | - | -
GRTT: geranyltranstransferase | Geranyl diphosphate_C10H17O7P2 + Isopentenyl diphosphate_C5H9O7P2 -> Farnesyl diphosphate_C15H25O7P2 + Diphosphate_HO7P2 | cytosol | 2.5.1.10 | - | -
OCTDPS: Octaprenyl pyrophosphate synthase | Farnesyl diphosphate_C15H25O7P2 + 5 Isopentenyl diphosphate_C5H9O7P2 -> all-trans-Octaprenyl diphosphate_C40H65O7P2 + 5 Diphosphate_HO7P2 | cytosol | 2.5.1.90 | BLBBGE_303 | -
UDCPDPS: Undecaprenyl diphosphate synthase | Farnesyl diphosphate_C15H25O7P2 + 8 Isopentenyl diphosphate_C5H9O7P2 -> 8 Diphosphate_HO7P2 + Undecaprenyl diphosphate_C55H89O7P2 | cytosol | 2.5.1, 2.5.1.31, 2.5.1. | BLBBGE_087 | -
NADK: NAD kinase | ATP_C10H12N5O13P3 + Nicotinamide adenine dinucleotide_C21H26N7O14P2 -> ADP_C10H12N5O10P2 + H+_H + Nicotinamide adenine dinucleotide phosphate_C21H25N7O17P3 | cytosol | 2.7.1.23 | BLBBGE_086 | -
OMBZLM: _2-Octaprenyl-6-methoxy-benzoquinol methylase | 2-Octaprenyl-6-methoxy-1,4-benzoquinol + S-Adenosyl-L-methionine_C15H23N6O5S -> 2-Octaprenyl-3-methyl-6-methoxy- 1,4-benzoquinol_C48H74O3 + S-Adenosyl-L-homocysteine_C14H20N6O5S + H+_H | cytosol | 2.1.1.201 | BLBBGE_110 | -
PNTK: pantothenate kinase | ATP_C10H12N5O13P3 + (R)-Pantothenate_C9H16NO5 -> D-4'-Phosphopantothenate_C9H15NO8P + ADP_C10H12N5O10P2 + H+_H | cytosol | 2.7.1.33 | BLBBGE_132 | -
PPNCL2: phosphopantothenate-cysteine ligase | D-4'-Phosphopantothenate_C9H15NO8P + CTP_C9H12N3O14P3 + L-Cysteine_C3H7NO2S -> N-((R)-4-Phosphopantothenoyl)-L-cysteine_C12H20N2O9PS + CMP_C9H12N3O8P + H+_H + Diphosphate_HO7P2 | cytosol | 6.3.2.5 | - | -

Genes: BLBBGE_499, BLBBGE_379, BLBBGE_455, BLBBGE_421, BLBBGE_422, BLBBGE_110, BLBBGE_143, BLBBGE_323, BLBBGE_449, BLBBGE_182, BLBBGE_268, BLBBGE_292, BLBBGE_102, BLBBGE_190, BLBBGE_196, BLBBGE_043, BLBBGE_072, BLBBGE_570, BLBBGE_573, BLBBGE_627, BLBBGE_192, BLBBGE_333, BLBBGE_086, BLBBGE_571, BLBBGE_208, BLBBGE_327, BLBBGE_267, BLBBGE_303, BLBBGE_428, BLBBGE_144, BLBBGE_056, BLBBGE_050, BLBBGE_015, BLBBGE_075, BLBBGE_132, BLBBGE_286, BLBBGE_076, BLBBGE_547, BLBBGE_131, BLBBGE_271, BLBBGE_270, BLBBGE_087, BLBBGE_290, BLBBGE_576